output_orthofinder_from_HS (PaulineGHG/aucomana): pyruvate fermentation to acetate IV
Organism: an organism or community that the file does not name
3 reactions and 8 genes.

reaction | equation | compartment | EC | gene rule | PMID
ACETATEKIN-RXN: propionate kinase | ATP + acetate <=> ADP + acetyl phosphate | cytosol | - | (SF3155) or (SF2372) | -
PHOSACETYLTRANS-RXN: phosphate acetyltransferase | phosphate + acetyl-CoA <=> acetyl phosphate + CoA | cytosol | - | (SF2373) or (SF2586) | -
PYRUVFORMLY-RXN: formate acetyltransferase | formate + acetyl-CoA <=> pyruvate + CoA | cytosol | - | (SF0773) or (SF3154) or (SF4028) or (SF0898) | -